# Ribosome - Burkholderia sp. PAMC 26561
KEGG pathway bum03010
Organism: Burkholderia sp. PAMC 26561 (Prokaryotes > Bacteria > Betaproteobacteria > Burkholderia)
The steps and any description are KEGG's general ones. This genome's genes are matched to them by orthology.
Class: Genetic Information Processing > Translation

Genes
* AXG89_00120: 16S ribosomal RNA [K01977]
* AXG89_03610: 16S ribosomal RNA [K01977]
* AXG89_03865: 16S ribosomal RNA [K01977]
* AXG89_04475: 16S ribosomal RNA [K01977]
* AXG89_00105: 23S ribosomal RNA [K01980]
* AXG89_03595: 23S ribosomal RNA [K01980]
* AXG89_03850: 23S ribosomal RNA [K01980]
* AXG89_04460: 23S ribosomal RNA [K01980]
* rrf (AXG89_00100): 5S ribosomal RNA [K01985]
* rrf (AXG89_03590): 5S ribosomal RNA [K01985]
* rrf (AXG89_03845): 5S ribosomal RNA [K01985]
* rrf (AXG89_04455): 5S ribosomal RNA [K01985]
* rpsA (AXG89_01480): 30S ribosomal protein S1 [K02945]
* AXG89_11955: 30S ribosomal protein S2 [K02967]
* AXG89_04325: 30S ribosomal protein S3 [K02982]
* AXG89_04235: 30S ribosomal protein S4 [K02986]
* AXG89_04270: 30S ribosomal protein S5 [K02988]
* AXG89_12545: 30S ribosomal protein S6 [K02990]
* AXG89_04375: 30S ribosomal protein S7 [K02992]
* AXG89_04285: 30S ribosomal protein S8 [K02994]
* AXG89_08050: 30S ribosomal protein S9 [K02996]
* rpsJ (AXG89_04360): 30S ribosomal protein S10 [K02946]
* AXG89_04240: 30S ribosomal protein S11 [K02948]
* AXG89_04380: 30S ribosomal protein S12 [K02950]
* AXG89_04245: 30S ribosomal protein S13 [K02952]
* AXG89_04290: 30S ribosomal protein S14 [K02954]
* AXG89_00325: 30S ribosomal protein S15 [K02956]
* rpsP (AXG89_01385): 30S ribosomal protein S16 [K02959]
* AXG89_04310: 30S ribosomal protein S17 [K02961]
* AXG89_12555: 30S ribosomal protein S18 [K02963]
* AXG89_04335: 30S ribosomal protein S19 [K02965]
* AXG89_02815: 30S ribosomal protein S20 [K02968]
* AXG89_06680: 30S ribosomal protein S21 [K02970]
* AXG89_15285: 30S ribosomal protein S21 [K02970]
* AXG89_04410: 50S ribosomal protein L1 [K02863]
* AXG89_04340: 50S ribosomal protein L2 [K02886]
* AXG89_04355: 50S ribosomal protein L3 [K02906]
* AXG89_04350: 50S ribosomal protein L4 [K02926]
* AXG89_04295: 50S ribosomal protein L5 [K02931]
* AXG89_04280: 50S ribosomal protein L6 [K02933]
* AXG89_12560: 50S ribosomal protein L9 [K02939]
* AXG89_04405: 50S ribosomal protein L10 [K02864]
* AXG89_04415: 50S ribosomal protein L11 [K02867]
* rplL (AXG89_04400): 50S ribosomal protein L7/L12 [K02935]
* AXG89_08045: 50S ribosomal protein L13 [K02871]
* AXG89_04305: 50S ribosomal protein L14 [K02874]
* AXG89_04260: 50S ribosomal protein L15 [K02876]
* AXG89_04320: 50S ribosomal protein L16 [K02878]
* AXG89_04225: 50S ribosomal protein L17 [K02879]
* AXG89_04275: 50S ribosomal protein L18 [K02881]
* AXG89_01370: 50S ribosomal protein L19 [K02884]
* rplT (AXG89_15085): 50S ribosomal protein L20 [K02887]
* AXG89_03330: 50S ribosomal protein L21 [K02888]
* AXG89_04330: 50S ribosomal protein L22 [K02890]
* rplW (AXG89_04345): 50S ribosomal protein L23 [K02892]
* rplX (AXG89_04300): 50S ribosomal protein L24 [K02895]
* AXG89_07295: 50S ribosomal protein L25/general stress protein Ctc [K02897]
* rpmA (AXG89_03325): 50S ribosomal protein L27 [K02899]
* rpmB (AXG89_09430): 50S ribosomal protein L28 [K02902]
* AXG89_04315: 50S ribosomal protein L29 [K02904]
* AXG89_04265: 50S ribosomal protein L30 [K02907]
* rpmE2 (AXG89_14370): 50S ribosomal protein L31 [K02909]
* rpmF (AXG89_01080): 50S ribosomal protein L32 [K02911]
* rpmG (AXG89_09425): 50S ribosomal protein L33 [K02913]
* AXG89_15090: 50S ribosomal protein L35 [K02916]
* AXG89_04250: 50S ribosomal protein L36 [K02919]
